Biosynthesis of nucleotide sugars - Rhodopseudomonas palustris HaA2
KEGG pathway rpb01250
Organism: Rhodopseudomonas palustris HaA2 (Prokaryotes > Bacteria > Alphaproteobacteria > Rhodopseudomonas)
The steps and any description are KEGG's general ones. This genome's genes are matched to them by orthology.
Class: Pathway map

UDP-MurNAc biosynthesis, Fru-6P => UDP-MurNAc (module M00995, complete in this genome):
Step 1: D-Fructose 6-phosphate => D-Glucosamine 6-phosphate. L-Glutamine + D-Fructose 6-phosphate <=> L-Glutamate + D-Glucosamine 6-phosphate (R00768, EC 2.6.1.16). Catalysed by glutamine---fructose-6-phosphate transaminase (isomerizing): RPB_2854.
Step 2: D-Glucosamine 6-phosphate => alpha-D-Glucosamine 1-phosphate. alpha-D-Glucosamine 1-phosphate <=> D-Glucosamine 6-phosphate (R02060, EC 5.4.2.10). Catalysed by phosphoglucosamine mutase: RPB_1307.
Step 3: alpha-D-Glucosamine 1-phosphate => N-Acetyl-alpha-D-glucosamine 1-phosphate. Acetyl-CoA + alpha-D-Glucosamine 1-phosphate <=> CoA + N-Acetyl-alpha-D-glucosamine 1-phosphate (R05332, EC 2.3.1.157). Catalysed by bifunctional UDP-N-acetylglucosamine pyrophosphorylase / glucosamine-1-phosphate N-acetyltransferase: RPB_2855.
Step 4: N-Acetyl-alpha-D-glucosamine 1-phosphate => UDP-N-acetyl-alpha-D-glucosamine. UTP + N-Acetyl-alpha-D-glucosamine 1-phosphate <=> Diphosphate + UDP-N-acetyl-alpha-D-glucosamine (R00416, EC 2.7.7.23). Catalysed by bifunctional UDP-N-acetylglucosamine pyrophosphorylase / glucosamine-1-phosphate N-acetyltransferase: RPB_2855.
Step 5: UDP-N-acetyl-alpha-D-glucosamine => UDP-N-acetyl-3-(1-carboxyvinyl)-D-glucosamine. Phosphoenolpyruvate + UDP-N-acetyl-alpha-D-glucosamine <=> UDP-N-acetyl-3-(1-carboxyvinyl)-D-glucosamine + Orthophosphate (R00660, EC 2.5.1.7). Catalysed by UDP-N-acetylglucosamine 1-carboxyvinyltransferase: RPB_4352.
Step 6: UDP-N-acetyl-3-(1-carboxyvinyl)-D-glucosamine => UDP-N-acetylmuramate. UDP-N-acetylmuramate + NAD+ <=> UDP-N-acetyl-3-(1-carboxyvinyl)-D-glucosamine + NADH + H+ (R03191, EC 1.3.1.98). Catalysed by UDP-N-acetylmuramate dehydrogenase: RPB_1998. Alternatively: UDP-N-acetylmuramate + NADP+ <=> UDP-N-acetyl-3-(1-carboxyvinyl)-D-glucosamine + NADPH + H+ (R03192, EC 1.3.1.98). Catalysed by UDP-N-acetylmuramate dehydrogenase: RPB_1998.

ADP-LDmanHep biosynthesis, sedoheptulose-7P => ADP-LDmanHep (module M00064, complete in this genome):
Step 1: Sedoheptulose 7-phosphate <=> D-glycero-beta-D-manno-Heptose 7-phosphate (R05645, EC 5.3.1.28). Catalysed by D-sedoheptulose 7-phosphate isomerase: RPB_1600, RPB_3812.
Step 2: D-glycero-beta-D-manno-Heptose 7-phosphate => D-glycero-beta-D-manno-Heptose 1,7-bisphosphate. ATP + D-glycero-beta-D-manno-Heptose 7-phosphate <=> ADP + D-glycero-beta-D-manno-Heptose 1,7-bisphosphate (R05646, EC 2.7.1.167). Catalysed by D-beta-D-heptose 7-phosphate kinase / D-beta-D-heptose 1-phosphate adenosyltransferase: RPB_1603.
Step 3: D-glycero-beta-D-manno-Heptose 1,7-bisphosphate => D-glycero-beta-D-manno-Heptose 1-phosphate. D-glycero-beta-D-manno-Heptose 1,7-bisphosphate + H2O <=> D-glycero-beta-D-manno-Heptose 1-phosphate + Orthophosphate (R05647, EC 3.1.3.82). Catalysed by D-glycero-D-manno-heptose 1,7-bisphosphate phosphatase: RPB_1599.
Step 4: D-glycero-beta-D-manno-Heptose 1-phosphate => ADP-D-glycero-beta-D-manno-heptose. ATP + D-glycero-beta-D-manno-Heptose 1-phosphate <=> Diphosphate + ADP-D-glycero-beta-D-manno-heptose (R05644, EC 2.7.7.70). Catalysed by D-beta-D-heptose 7-phosphate kinase / D-beta-D-heptose 1-phosphate adenosyltransferase: RPB_1603.
Step 5: ADP-D-glycero-beta-D-manno-heptose <=> ADP-L-glycero-beta-D-manno-heptose (R05176, EC 5.1.3.20). Catalysed by ADP-L-glycero-D-manno-heptose 6-epimerase: RPB_1602.

dTDP-L-Rha biosynthesis, Glc-1P => dTDP-L-Rha (module M00793, complete in this genome):
Step 1: D-Glucose 1-phosphate => dTDP-glucose. dTTP + D-Glucose 1-phosphate <=> Diphosphate + dTDP-glucose (R02328, EC 2.7.7.24). Catalysed by glucose-1-phosphate thymidylyltransferase: RPB_1565.
Step 2: dTDP-glucose => dTDP-4-oxo-6-deoxy-D-glucose. dTDP-glucose <=> dTDP-4-oxo-6-deoxy-D-glucose + H2O (R06513, EC 4.2.1.46). Catalysed by dTDP-glucose 4,6-dehydratase: RPB_1562, RPB_3810.
Step 3: dTDP-4-oxo-6-deoxy-D-glucose <=> dTDP-4-dehydro-beta-L-rhamnose (R06514, EC 5.1.3.13). Catalysed by dTDP-4-dehydrorhamnose 3,5-epimerase: RPB_1563.
Step 4: dTDP-4-dehydro-beta-L-rhamnose => dTDP-L-rhamnose. dTDP-L-rhamnose + NADP+ <=> dTDP-4-dehydro-beta-L-rhamnose + NADPH + H+ (R02777, EC 1.1.1.133). Catalysed by dTDP-4-dehydrorhamnose reductase: RPB_1564.

GDP-Man biosynthesis, Fru-6P => GDP-Man (module M01000, complete in this genome):
Step 1: D-Fructose 6-phosphate <=> D-Mannose 6-phosphate. D-Mannose 6-phosphate <=> D-Fructose 6-phosphate (R00772, EC 5.3.1.8). Catalysed by mannose-1-phosphate guanylyltransferase / mannose-6-phosphate isomerase: RPB_1524.
Step 2: D-Mannose 6-phosphate <=> D-Mannose 1-phosphate (R01818, EC 5.4.2.8). Catalysed by phosphomannomutase / phosphoglucomutase: RPB_1523.
Step 3: D-Mannose 1-phosphate => GDP-mannose. GTP + D-Mannose 1-phosphate <=> Diphosphate + GDP-mannose (R00885, EC 2.7.7.13). Catalysed by mannose-1-phosphate guanylyltransferase: RPB_3804; mannose-1-phosphate guanylyltransferase / mannose-6-phosphate isomerase: RPB_1524.

GDP-L-Fuc biosynthesis, GDP-Man => GDP-L-Fuc (module M01016, complete in this genome):
Step 1: GDP-mannose => GDP-4-dehydro-6-deoxy-D-mannose. GDP-mannose <=> GDP-4-dehydro-6-deoxy-D-mannose + H2O (R00888, EC 4.2.1.47). Catalysed by GDPmannose 4,6-dehydratase: RPB_1525, RPB_1552.
Step 2: GDP-4-dehydro-6-deoxy-D-mannose => GDP-L-fucose. GDP-L-fucose + NADP+ <=> GDP-4-dehydro-6-deoxy-D-mannose + NADPH + H+ (R05692, EC 1.1.1.271). Catalysed by GDP-L-fucose synthase: RPB_1526, RPB_1528.

UDP-GlcA/GalA biosynthesis, UDP-Glc => UDP-GlcA => UDP-GalA (module M00999, complete in this genome):
Step 1: UDP-glucose => UDP-glucuronate. UDP-glucose + H2O + 2 NAD+ <=> UDP-glucuronate + 2 NADH + 2 H+ (R00286, EC 1.1.1.22). Catalysed by UDPglucose 6-dehydrogenase: RPB_1585.
Step 2: UDP-glucuronate <=> UDP-D-galacturonate (R01385, EC 5.1.3.6). Catalysed by UDP-glucuronate 4-epimerase: RPB_1554.

CMP-KDO biosynthesis, ribulose-5P => CMP-KDO (module M00063, partly present):
Step 1: D-Ribulose 5-phosphate => D-Arabinose 5-phosphate. D-Arabinose 5-phosphate <=> D-Ribulose 5-phosphate (R01530, EC 5.3.1.13). Catalysed by arabinose-5-phosphate isomerase: RPB_4539.
Step 2: D-Arabinose 5-phosphate => 3-Deoxy-D-manno-octulosonate 8-phosphate. 3-Deoxy-D-manno-octulosonate 8-phosphate + Orthophosphate <=> Phosphoenolpyruvate + D-Arabinose 5-phosphate + H2O (R03254, EC 2.5.1.55). Catalysed by 2-dehydro-3-deoxyphosphooctonate aldolase (KDO 8-P synthase): RPB_2784.
Step 3: 3-Deoxy-D-manno-octulosonate 8-phosphate => 3-Deoxy-D-manno-octulosonate. Reaction R03350. No gene is listed for this step.
Step 4: 3-Deoxy-D-manno-octulosonate => CMP-3-deoxy-D-manno-octulosonate. CTP + 3-Deoxy-D-manno-octulosonate <=> Diphosphate + CMP-3-deoxy-D-manno-octulosonate (R03351, EC 2.7.7.38). Catalysed by 3-deoxy-manno-octulosonate cytidylyltransferase (CMP-KDO synthetase): RPB_1768.

UDP-MurNAc biosynthesis, anhMurNAc => UDP-MurNAc (module M00996, partly present):
Step 1: 1,6-Anhydro-N-acetyl-beta-muramate => N-Acetylmuramic acid 6-phosphate. ATP + 1,6-Anhydro-N-acetyl-beta-muramate + H2O <=> ADP + N-Acetylmuramic acid 6-phosphate (R12755, EC 2.7.1.170). Catalysed by anhydro-N-acetylmuramic acid kinase: RPB_2997.
Step 2: N-Acetylmuramic acid 6-phosphate => N-Acetylmuramate. Reaction R11785. No gene is listed for this step.
Step 3: N-Acetylmuramate => N-Acetylmuramic acid alpha-1-phosphate. N-Acetylmuramate + ATP <=> N-Acetylmuramic acid alpha-1-phosphate + ADP (R11024, EC 2.7.1.221). Catalysed by N-acetylmuramate 1-kinase: RPB_0625.
Step 4: N-Acetylmuramic acid alpha-1-phosphate => UDP-N-acetylmuramate. N-Acetylmuramic acid alpha-1-phosphate + UTP <=> UDP-N-acetylmuramate + Diphosphate (R11025, EC 2.7.7.99). Catalysed by N-acetyl-alpha-D-muramate 1-phosphate uridylyltransferase: RPB_0627.

UDP-Glc biosynthesis, Glc => UDP-Glc (module M00549, partly present):
Step 1: alpha-D-Glucose => alpha-D-Glucose 6-phosphate. Reaction R01786 or R02189. No gene is listed for this step.
Step 2: alpha-D-Glucose 6-phosphate => D-Glucose 1-phosphate. D-Glucose 1-phosphate <=> alpha-D-Glucose 6-phosphate (R00959, EC 5.4.2.2). Catalysed by phosphoglucomutase: RPB_4039; phosphomannomutase / phosphoglucomutase: RPB_1523.
Step 3: D-Glucose 1-phosphate => UDP-glucose. UTP + D-Glucose 1-phosphate <=> Diphosphate + UDP-glucose (R00289, EC 2.7.7.9). Catalysed by UTP--glucose-1-phosphate uridylyltransferase: RPB_4535.

GDP-DDmanHep biosynthesis, sedoheptulose-7P => GDP-DDmanHep (module M01028, partly present):
Step 1: Sedoheptulose 7-phosphate <=> D-glycero-alpha-D-manno-Heptose 7-phosphate (R09769, EC 5.3.1.28). Catalysed by D-sedoheptulose 7-phosphate isomerase: RPB_1600, RPB_3812.
Step 2: D-glycero-alpha-D-manno-Heptose 7-phosphate => D-glycero-alpha-D-manno-Heptose 1,7-bisphosphate. Reaction R09770. No gene is listed for this step.
Step 3: D-glycero-alpha-D-manno-Heptose 1,7-bisphosphate => D-glycero-alpha-D-manno-Heptose 1-phosphate. D-glycero-alpha-D-manno-Heptose 1,7-bisphosphate + H2O <=> D-glycero-alpha-D-manno-Heptose 1-phosphate + Orthophosphate (R09771, EC 3.1.3.83). Catalysed by D-glycero-D-manno-heptose 1,7-bisphosphate phosphatase: RPB_1599.
Step 4: D-glycero-alpha-D-manno-Heptose 1-phosphate => GDP-D-glycero-alpha-D-manno-heptose. Reaction R09772. No gene is listed for this step.

UDP-GalNAcA biosynthesis, UDP-GlcNAc => UDP-GalNAcA (module M01036, partly present):
Step 1: UDP-N-acetyl-alpha-D-glucosamine => UDP-N-acetyl-2-amino-2-deoxy-D-glucuronate. UDP-N-acetyl-alpha-D-glucosamine + 2 NAD+ + H2O <=> UDP-N-acetyl-2-amino-2-deoxy-D-glucuronate + 2 NADH + 2 H+ (R00421, EC 1.1.1.136). Catalysed by UDP-N-acetyl-D-glucosamine/UDP-N-acetyl-D-galactosamine dehydrogenase: RPB_1553.
Step 2: UDP-N-acetyl-2-amino-2-deoxy-D-glucuronate <=> UDP-N-acetyl-D-galactosaminuronic acid. Reaction R08706. No gene is listed for this step.
Step 3: From the substrate of step 1: UDP-N-acetyl-alpha-D-glucosamine <=> UDP-N-acetyl-D-galactosamine. Reaction R00418. No gene is listed for this step.
Step 4: UDP-N-acetyl-D-galactosamine => UDP-N-acetyl-D-galactosaminuronic acid. UDP-N-acetyl-D-galactosamine + 2 NAD+ + H2O <=> UDP-N-acetyl-D-galactosaminuronic acid + 2 NADH + 2 H+ (R06894, EC 1.1.1.-). Catalysed by UDP-N-acetyl-D-glucosamine/UDP-N-acetyl-D-galactosamine dehydrogenase: RPB_1553.

Further reactions:
  UDP-2-acetamido-2-deoxy-alpha-D-ribo-hex-3-uluronate => UDP-2-acetamido-3-amino-2,3-dideoxy-alpha-D-glucuronate. UDP-2-acetamido-2-deoxy-alpha-D-ribo-hex-3-uluronate + L-Glutamate <=> UDP-2-acetamido-3-amino-2,3-dideoxy-alpha-D-glucuronate + 2-Oxoglutarate (R10141, EC 2.6.1.98). Catalysed by UDP-2-acetamido-2-deoxy-ribo-hexuluronate aminotransferase: RPB_1609.
  UDP-glucuronate => UDP-D-xylose. UDP-glucuronate <=> UDP-D-xylose + CO2 (R01384, EC 4.1.1.35). Catalysed by UDP-glucuronate decarboxylase: RPB_0262.
  UDP-glucose <=> UDP-alpha-D-galactose (R00291, EC 5.1.3.2). Catalysed by UDP-glucose 4-epimerase: RPB_1012, RPB_1597.
  D-Glucose 1-phosphate => ADP-glucose. ATP + D-Glucose 1-phosphate <=> Diphosphate + ADP-glucose (R00948, EC 2.7.7.27). Catalysed by glucose-1-phosphate adenylyltransferase: RPB_0442.
  alpha-D-Glucose 6-phosphate <=> D-Fructose 6-phosphate (R13199, EC 5.3.1.9). Catalysed by transaldolase / glucose-6-phosphate isomerase: RPB_1892.
  N-Acetyl-D-glucosamine => N-Acetyl-alpha-D-glucosamine 1-phosphate. N-Acetyl-D-glucosamine + ATP <=> N-Acetyl-alpha-D-glucosamine 1-phosphate + ADP (R08968, EC 2.7.1.162, 2.7.1.-). Catalysed by N-acetylmuramate 1-kinase: RPB_0625.

Modules complete in this genome:
  ADP-LDmanHep biosynthesis, sedoheptulose-7P => ADP-LDmanHep (M00064)
  dTDP-L-Rha biosynthesis, Glc-1P => dTDP-L-Rha (M00793)
  UDP-GlcNAc biosynthesis, prokaryotes, Fru-6P => UDP-GlcNAc (M00909)
  UDP-MurNAc biosynthesis, Fru-6P => UDP-MurNAc (M00995)
  GDP-L-Fuc biosynthesis, GDP-Man => GDP-L-Fuc (M01016)
  UDP-GlcA/GalA biosynthesis, UDP-Glc => UDP-GlcA => UDP-GalA (M00999)
  GDP-Man biosynthesis, Fru-6P => GDP-Man (M01000)
